Staphylococcus_aureus_subsp._aureus_COL_SEED_model (yw595/SEED): Thiamin biosynthesis
Organism: Staphylococcus aureus subsp. aureus COL
6 reactions and 6 genes.

reaction | equation | compartment | EC | gene rule | PMID
rxn01537: Thiamin hydrolase | H2O + Thiamin ⇌ H+ + Toxopyrimidine + 4-Methyl-5--2-hydroxyethyl-thiazole | cytosol | 3.5.99.2 | peg.2065 | -
rxn02484: ATP:4-amino-5-hydroxymethyl-2-methylpyrimidine 5-phosphotransferase | ATP + Toxopyrimidine ⇌ ADP + 4-Amino-5-phosphomethyl-2-methylpyrimidine | cytosol | 2.7.1.49 | (peg.119) or (peg.2064) | -
rxn03108: ATP:4-amino-2-methyl-5-phosphomethylpyrimidine phosphotransferase | ATP + 4-Amino-5-phosphomethyl-2-methylpyrimidine ⇌ ADP + 4-Amino-2-methyl-5-diphosphomethylpyrimidine | cytosol | 2.7.4.7 | (peg.119) or (peg.2064) | -
rxn02305: 2-Methyl-4-amino-5-hydroxymethylpyrimidine-diphosphate:4-methyl-5- | H+ + 4-Methyl-5--2-phosphoethyl-thiazole + 4-Amino-2-methyl-5-diphosphomethylpyrimidine ⇌ PPi + Thiamine phosphate | cytosol | 2.5.1.3 | peg.2062 | -
rxn03075: ATP:4-methyl-5-(2-hydroxyethyl)-thiazole 2-phosphotransferase | ATP + 4-Methyl-5--2-hydroxyethyl-thiazole ⇌ ADP + 4-Methyl-5--2-phosphoethyl-thiazole | cytosol | 2.7.1.50 | peg.2063 | -
rxn00440: ATP:thiamin pyrophosphotransferase | ATP + Thiamin ⇌ AMP + TPP | cytosol | 2.7.6.2 | peg.1662 | -

Genes: peg.119, peg.2064, peg.2065, peg.1662, peg.2062, peg.2063